AGORA2 Staphylococcus aureus subsp aureus CIG1150: Nucleotide salvage pathway
Organism: Staphylococcus aureus subsp aureus CIG1150
4 reactions and 4 genes.

1. Adenine Phosphoribosyltransferase (ADPT), EC 2.4.2.7, 2.4.2.8
   Adenine + 5-Phospho-alpha-D-ribose 1-diphosphate => AMP + Diphosphate  (cytosol)
   Genes: DH49_RS14840

2. Guanine Phosphoribosyltransferase (GUAPRT), EC 2.4.2.22, 2.4.2.7, 2.4.2.8
   Guanine + 5-Phospho-alpha-D-ribose 1-diphosphate => GMP + Diphosphate  (cytosol)
   Genes: DH49_RS09475

3. Hypoxanthine Phosphoribosyltransferase (Hypoxanthine) (HXPRT), EC 2.4.2.8
   Hypoxanthine + 5-Phospho-alpha-D-ribose 1-diphosphate => IMP + Diphosphate  (cytosol)
   Genes: DH49_RS09475

4. uracil phosphoribosyltransferase (UPPRT), EC 2.4.2.9
   5-Phospho-alpha-D-ribose 1-diphosphate + uracil => Diphosphate + UMP  (cytosol)
   Genes: (DH49_RS16015 or DH49_RS12705) and DH49_RS12705